Cardiolipin Biosynthesis CL(22:5(7Z,10Z,13Z,16Z,19Z)/16:1(9Z)/18:4(6Z,9Z,12Z,15Z)/18:0) (SMP0237009)

Organism: Homo sapiens
Category: Metabolite Pathway / Metabolic

Reactions among these elements:
1. Dihydroxyacetone phosphate + NADH => Glycerol 3-phosphate + NAD; catalysed by Glycerol-3-phosphate dehydrogenase [NAD(+)], cytoplasmic (GPD1)
2. Clupanodonoyl-CoA + Glycerol 3-phosphate => Coenzyme A + LysoPA(22:5(7Z,10Z,13Z,16Z,19Z)/0:0); catalysed by Glycerol-3-phosphate acyltransferase (GPAM)
3. LysoPA(22:5(7Z,10Z,13Z,16Z,19Z)/0:0) + Palmitoleyl-CoA => PA(22:5(7Z,10Z,13Z,16Z,19Z)/16:1(9Z)) + Coenzyme A; catalysed by 1-Acyl-sn-glycerol-3-phosphate acyltransferase epsilon (AGPAT5)
4. Cytidine triphosphate + PA(22:5(7Z,10Z,13Z,16Z,19Z)/16:1(9Z)) => Pyrophosphate + CDP-DG(22:5(7Z,10Z,13Z,16Z,19Z)/16:1(9Z)); catalysed by Phosphatidate cytidylyltransferase 2 (CDS2)
5. CDP-DG(22:5(7Z,10Z,13Z,16Z,19Z)/16:1(9Z)) + Glycerol 3-phosphate => PGP(22:5(7Z,10Z,13Z,16Z,19Z)/16:1(9Z)) + Cytidine monophosphate; catalysed by CDP-diacylglycerol--glycerol-3-phosphate 3-phosphatidyltransferase, mitochondrial (PGS1)

Proteins:
Glycerol-3-phosphate dehydrogenase [NAD(+)], cytoplasmic (GPD1, P21695); 1-Acyl-sn-glycerol-3-phosphate acyltransferase epsilon (AGPAT5, Q9NUQ2); Phosphatidate cytidylyltransferase 2 (CDS2, O95674); CDP-diacylglycerol--glycerol-3-phosphate 3-phosphatidyltransferase, mitochondrial (PGS1, Q32NB8); Phosphatidylglycerophosphatase and protein-tyrosine phosphatase 1 (PTPMT1, Q8WUK0); Cardiolipin synthase (CRLS1, Q9UJA2); Glycerol-3-phosphate acyltransferase

Genes in the diagram:
GPAM

Metabolites:
CDP-DG(22:5(7Z,10Z,13Z,16Z,19Z)/16:1(9Z)); Clupanodonoyl-CoA; Coenzyme A; Cytidine monophosphate; Cytidine triphosphate; Dihydroxyacetone phosphate; Glycerol 3-phosphate; Hydrogen Ion; LysoPA(22:5(7Z,10Z,13Z,16Z,19Z)/0:0); NAD; NADH; PA(22:5(7Z,10Z,13Z,16Z,19Z)/16:1(9Z)); Palmitoleyl-CoA; PG(16:0/16:0); PGP(22:5(7Z,10Z,13Z,16Z,19Z)/16:1(9Z)); Phosphate; Pyrophosphate; Water

Description:
Cardiolipin (CL) is an important component of the inner mitochondrial membrane where it constitutes about 20% of the total lipid composition. It is essential for the optimal function of numerous enzymes that are involved in mitochondrial energy metabolism (Wikipedia). Cardiolipin biosynthesis occurs mainly in the mitochondria, but there also exists an alternative synthesis route for CDP-diacylglycerol that takes place in the endoplasmic reticulum. This second route may supplement this pathway. All membrane-localized enzymes are coloured dark green in the image. First, dihydroxyacetone phosphate (or glycerone phosphate) from glycolysis is used by the cytosolic enzyme glycerol-3-phosphate dehydrogenase [NAD(+)] to synthesize sn-glycerol 3-phosphate. Second, the mitochondrial outer membrane enzyme glycerol-3-phosphate acyltransferase esterifies an acyl-group to the sn-1 position of sn-glycerol 3-phosphate to form 1-acyl-sn-glycerol 3-phosphate (lysophosphatidic acid or LPA). Third, the enzyme 1-acyl-sn-glycerol-3-phosphate acyltransferase converts LPA into phosphatidic acid (PA or 1,2-diacyl-sn-glycerol 3-phosphate) by esterifying an acyl-group to the sn-2 position of the glycerol backbone. PA is then transferred to the inner mitochondrial membrane to continue cardiolipin synthesis. Fourth, magnesium-dependent phosphatidate cytidylyltransferase catalyzes the conversion of PA into CDP-diacylglycerol. Fifth, CDP-diacylglycerol--glycerol-3-phosphate 3-phosphatidyltransferase synthesizes phosphatidylglycerophosphate (PGP). Sixth, phosphatidylglycerophosphatase and protein-tyrosine phosphatase dephosphorylates PGP to form phosphatidylglycerol (PG). Last, cardiolipin synthase catalyzes the synthesis of cardiolipin by transferring a phosphatidyl group from a second CDP-diacylglycerol to PG. It requires a divalent metal cation cofactor.

References:
PMID 16678169, PMID 21173190, PMID 22409430, PMID 18238778, PMID 24549054, PMID 7772607, PMID 14702039, PMID 17974005